One subsystem of AGORA2 Streptococcus agalactiae MRI Z1 203, a genome-scale metabolic model of Streptococcus agalactiae MRI Z1 203, version 2.01: 5 reactions and 7 genes.

reaction | equation | compartment | EC | gene rule | PMID
Alanyl Aminopeptidase (Cys-Gly) | L-cysteinylglycine + Water -> L-cysteine + Glycine | cytosol | 3.4.11.1, 3.4.11.2, 3.4.11.23, 3.4.13.-, 3.4.13.18 | (SAG0116_RS0104970 or QOR44_RS04050) or SAG0116_RS0108715 or SAG0116_RS0107045 | -
Gamma-Glutamylcysteine Synthetase | ATP + L-cysteine + L-glutamate -> ADP + gamma-L-Glutamyl-L-cysteine + proton + hydrogenphosphate | cytosol | 6.3.2.2 | SAG0116_RS0109280 | -
Glutathione Synthetase | ATP + gamma-L-Glutamyl-L-cysteine + Glycine -> ADP + Reduced glutathione + proton + hydrogenphosphate | cytosol | 6.3.2.3 | SAG0116_RS0109280 | -
glutathione disulfide reductase | 2 Reduced glutathione + Nicotinamide adenine dinucleotide phosphate <-> Oxidized glutathione + proton + Nicotinamide adenine dinucleotide phosphate - reduced | cytosol | 1.8.1.7 | SAG0116_RS0102045 | -
trypanothione:hydroperoxide oxidoreductase | N1,N8-Bis(glutathionyl)spermidine + Hydroperoxide <-> Water + ROH + Trypanothione disulfide | cytosol | - | WP_000060540.1 | -

Genes: SAG0116_RS0104970, QOR44_RS04050, SAG0116_RS0108715, SAG0116_RS0107045, SAG0116_RS0109280, SAG0116_RS0102045, WP_000060540.1

Subsystem: Glutathione metabolism